Generated by homology with MetaCyc database (JunGeng/Microbiota-D3): dTDP-D-desosamine biosynthesis
Organism: an organism or community that the file does not name
3 reactions and 5 genes.

reaction | equation | compartment | EC | gene rule | PMID
glucose-1-phosphate thymidylyltransferase;dTDP-glucose pyrophosphorylase | alpha-D-glucopyranose 1-phosphate + H+ + dTTP -> dTDP-alpha-D-glucose + diphosphate | system | 2.7.7.24 | WP_002574755.1 or WP_002577421.1 | -
dTDP-glucose 4,6-dehydratase;dTDP-D-glucose 4,6-dehydratase;dTDP-glucose-4,6-dehydratase | dTDP-alpha-D-glucose -> dTDP-4-dehydro-6-deoxy-alpha-D-glucopyranose + H2O | system | 4.2.1.46 | WP_002568333.1 | -
dTDP-4-amino-4,6-dideoxy-D-glucose transaminase | 2-oxoglutarate + dTDP-viosamine <-> dTDP-4-dehydro-6-deoxy-alpha-D-glucopyranose + L-glutamate | system | 2.6.1.33 | WP_002575789.1 or WP_002577442.1 | -